Path2Models BMID000000141544: Butanoate metabolism
Organism: Enterobacter sp. (strain 638)
22 reactions and 39 genes.
The model assigns no subsystems; reactions are grouped by the KEGG pathway of their KEGG reaction, so a group may be only a fragment of its pathway. Arrows are two-way because the pipeline did not curate directions.

1. Butanoyl-CoA:oxygen 2-oxidoreductase, EC 1.3.3.6, 1.3.8.1, 1.3.8.7, 1.3.99.-, 1.3.99.2, 1.3.99.3
   H(+) + crotonoyl-CoA(4-) + FADH2 <=> H(+) + butanoyl-CoA + FAD  (intracellular)
   Genes: Ent638_0758

2. butanal:NAD+ oxidoreductase (CoA-acylating), EC 1.2.1.10, 1.2.1.57
   H(+) + NADH(2-) + butanoyl-CoA <=> butanal + CoA + NAD(+)  (intracellular)
   Genes: Ent638_2304

3. R03545, EC 1.1.1.-
   H(+) + butanal + NADPH <=> butan-1-ol + NADP(+)  (intracellular)

4. Succinate-semialdehyde:NADP+ oxidoreductase, EC 1.2.1.16, 1.2.1.79
   2 H(+) + succinate(2-) + NADPH <=> 4-oxobutanoate + H2O + NADP(+)  (intracellular)
   Genes: Ent638_0508 or Ent638_3676

5. (S)-3-Hydroxybutanoyl-CoA:NADP+ oxidoreductase, EC 1.1.1.157, 1.1.1.35
   H(+) + acetoacetyl-CoA(4-) + NADPH <=> (S)-3-hydroxybutanoyl-CoA(4-) + NADP(+)  (intracellular)
   Genes: Ent638_2881 or Ent638_3949

6. (S)-3-Hydroxybutanoyl-CoA:NAD+ oxidoreductase, EC 1.1.1.157, 1.1.1.211, 1.1.1.35
   H(+) + NADH(2-) + acetoacetyl-CoA(4-) <=> (S)-3-hydroxybutanoyl-CoA(4-) + NAD(+)  (intracellular)
   Genes: Ent638_2881 or Ent638_3949

7. (S)-3-Hydroxybutanoyl-CoA hydro-lyase, EC 4.2.1.-, 4.2.1.116, 4.2.1.17, 4.2.1.55
   H2O + crotonoyl-CoA(4-) <=> (S)-3-hydroxybutanoyl-CoA(4-)  (intracellular)
   Genes: Ent638_2881 or Ent638_3949

8. (S)-3-Hydroxybutanoyl-CoA 3-epimerase, EC 5.1.2.3
   (R)-3-hydroxybutanoyl-CoA(4-) <=> (S)-3-hydroxybutanoyl-CoA(4-)  (intracellular)
   Genes: Ent638_2881 or Ent638_3949

9. Succinate-semialdehyde:NAD+ oxidoreductase, EC 1.2.1.16, 1.2.1.24
   2 H(+) + NADH(2-) + succinate(2-) <=> 4-oxobutanoate + H2O + NAD(+)  (intracellular)
   Genes: Ent638_0508 or Ent638_3676

10. (R,R)-Butane-2,3-diol:NAD+ oxidoreductase, EC 1.1.1.4
   H(+) + NADH(2-) + (R)-acetoin <=> (R,R)-butane-2,3-diol + NAD(+)  (intracellular)
   Genes: Ent638_2028

11. (R)-Acetoin:NAD+ oxidoreductase, EC 1.1.1.303, 1.1.1.4, 1.1.1.5
   H(+) + NADH(2-) + butane-2,3-dione <=> (R)-acetoin + NAD(+)  (intracellular)
   Genes: Ent638_2028

12. 2-Acetolactate carboxy-lyase, EC 4.1.1.5
   H(+) + 2-acetyllactate <=> CO(2) + (R)-acetoin  (intracellular)
   Genes: Ent638_2026 or MetaCyc_GJC8_1262_MONOMER

13. pyruvate:pyruvate acetaldehydetransferase (decarboxylating), EC 2.2.1.6, 4.1.3.18
   H(+) + 2 pyruvate <=> CO(2) + 2-acetyllactate  (intracellular)
   Genes: Ent638_0025 or Ent638_0026 or Ent638_0624 or Ent638_0625 or Ent638_2027 or Ent638_4014 or Ent638_4015 or MetaCyc_GJC8_409_MONOMER or MetaCyc_GJC8_410_MONOMER

14. pyruvate:ferredoxin 2-oxidoreductase (CoA-acetylating), EC 1.2.7.-, 1.2.7.1
   H(+) + CO(2) + reduced ferredoxin + acetyl-CoA(4-) <=> CoA + oxidized ferredoxin + pyruvate  (intracellular)
   Genes: Ent638_0660 or Ent638_0661 or Ent638_0662 or Ent638_1317 or Ent638_1423 or Ent638_3561 or Ent638_2136

15. Acetyl-CoA:formate C-acetyltransferase, EC 1.97.1.4, 2.3.1.54
   CoA + pyruvate <=> acetyl-CoA(4-) + formate  (intracellular)
   Genes: Ent638_1317 or Ent638_1423 or Ent638_3561 or Ent638_0660 or Ent638_0661 or Ent638_0662 or MetaCyc_GJC8_239_MONOMER or MetaCyc_GJC8_423_MONOMER

16. Acetyl-CoA:acetyl-CoA C-acetyltransferase, EC 2.3.1.16, 2.3.1.9
   CoA + acetoacetyl-CoA(4-) <=> 2 acetyl-CoA(4-)  (intracellular)
   Genes: Ent638_3299

17. (S)-3-hydroxy-3-methylglutaryl-CoA acetoacetate-lyase (acetyl-CoA-forming), EC 4.1.3.4
   acetoacetate + acetyl-CoA(4-) <=> (3S)-3-hydroxy-3-methylglutaryl-CoA(5-)  (intracellular)

18. 4-aminobutyrate transaminase (pyruvate dependent), EC 2.6.1.-, 2.6.1.96
   4-oxobutanoate + L-alanine zwitterion <=> 4-aminobutanoate + pyruvate  (intracellular)
   Genes: Ent638_3864

19. 4-aminobutanoate:2-oxoglutarate aminotransferase, EC 2.6.1.19
   4-oxobutanoate + L-glutamate <=> 4-aminobutanoate + 2-oxoglutarate  (intracellular)
   Genes: Ent638_3864

20. Butanoyl-CoA:(acceptor) 2,3-oxidoreductase, EC 1.3.1.44, 1.3.8.1, 1.3.99.2
   H(+) + NADH(2-) + crotonoyl-CoA(4-) <=> butanoyl-CoA + NAD(+)  (intracellular)
   Genes: Ent638_0758

21. butanal:NADP+ oxidoreductase (CoA-acylating), EC 1.2.1.10, 1.2.1.57
   H(+) + butanoyl-CoA + NADPH <=> butanal + CoA + NADP(+)  (intracellular)
   Genes: MetaCyc_GJC8_1888_MONOMER

22. Succinate:ubiquinone oxidoreductase, EC 1.3.5.1
   succinate(2-) + Ubiquinone <=> Ubiquinol + fumarate(2-)  (intracellular)
   Genes: Ent638_0340 or Ent638_0341 or Ent638_0342 or Ent638_0343 or Ent638_1222 or Ent638_1223 or Ent638_1224 or Ent638_1225 or Ent638_2558

Genes: Ent638_0758, Ent638_2881, Ent638_3949, Ent638_3299, Ent638_0508, Ent638_3676, Ent638_3864, Ent638_0025, Ent638_0026, Ent638_0624, Ent638_0625, Ent638_2027, Ent638_4014, Ent638_4015, MetaCyc_GJC8_409_MONOMER, MetaCyc_GJC8_410_MONOMER, Ent638_1317, Ent638_1423, Ent638_3561, Ent638_0660, Ent638_0661, Ent638_0662, MetaCyc_GJC8_239_MONOMER, MetaCyc_GJC8_423_MONOMER, Ent638_2304, Ent638_2026, MetaCyc_GJC8_1262_MONOMER, Ent638_2028, Ent638_2136, Ent638_0340, Ent638_0341, Ent638_0342, Ent638_0343, Ent638_1222, Ent638_1223, Ent638_1224, Ent638_1225, Ent638_2558, MetaCyc_GJC8_1888_MONOMER